One subsystem of 28445.10 (emmamglass/ProbioticsAndWomensHealth), a genome-scale metabolic model of Mycobacterium intermedium: 14 reactions and 21 genes.
The model file names no subsystems; reactions are grouped by the subsystem or pathway that their identifiers have in BiGG, VMH, KEGG or MetaCyc, so a group may be only a fragment of its pathway.
Identifiers like halc:EY643_13550 are KEGG genes, often of other species, which seem to stand in for this genome's matching genes.

1. L-Fuculose-1-Phosphate Lactaldehyde-Lyase, EC 4.1.2.17
   L-Fuculose1-phosphate <=> Glycerone-phosphate + L-Lactaldehyde  (cytosol)
   Genes: halc:EY643_13550 or mkn:MKAN_26280 or mshg:MSG_00948

2. D-Fructose 1-phosphate D-glyceraldehyde-3-phosphate-lyase, EC 4.1.2.13
   D-fructose-1-phosphate <=> Glycerone-phosphate + D-Glyceraldehyde  (cytosol)
   Genes: mcht:MCHIJ_47240 or mkn:MKAN_17620

3. D-Mannose 6-phosphate 1,6-phosphomutase, EC 5.4.2.8
   D-Mannose1-phosphate <=> D-mannose-6-phosphate  (cytosol)
   Genes: mhad:B586_17765 or mtur:CFBS_3446

4. D-mannose-6-phosphate aldose-ketose-isomerase, EC 5.3.1.8
   D-mannose-6-phosphate <=> 6-O-phosphonato-beta-D-fructofuranose  (cytosol)
   Genes: pdq:CL55_00003090 or plab:C6361_13805 or mcx:BN42_41305

5. ATP:D-fructose 6-phosphotransferase, EC 2.7.1.1, 2.7.1.4
   D-Fructose + ATP <=> ADP + H+ + 6-O-phosphonato-beta-D-fructofuranose  (cytosol)
   Genes: mmae:MMARE11_43860 or micg:GJV80_01630

6. Diphosphate:Beta-D-Fructose-6-Phosphate 1-Phosphotransferase, EC 2.7.1.90
   PPi + 6-O-phosphonato-beta-D-fructofuranose <=> Phosphate + H+ + 1,6-di-O-phosphonato-beta-D-fructofuranose  (cytosol)
   Genes: mhad:B586_15730

7. Protein-N(pai)-phosphohistidine:sugar N(pai)-phosphotransferase, EC 2.7.1.69
   beta-D-Mannose + Protein N-pros-phosphohistidine <=> Protein histidine + D-mannose-6-phosphate  (cytosol)
   Genes: lzh:D1B17_12095

8. Mannose-1-Phosphate Guanylyltransferase, EC 2.7.7.13
   GTP + D-Mannose1-phosphate => PPi + GDP-mannose  (cytosol)
   Genes: pdq:CL55_00003090 or mul:MUL_2610

9. GDP-D-mannose 4,6-dehydratase, EC 4.2.1.47
   GDP-mannose => GDP-4-dehydro-D-rhamnose + H2O  (cytosol)
   Genes: mtu:Rv1511

10. GDP-L-fucose synthase, EC 1.1.1.271
   NADPH + H+ + GDP-4-dehydro-D-rhamnose <=> GDP-L-fucose + NADP  (cytosol)
   Genes: mtc:MT1562

11. D-Allose-6-Phosphate Aldose-Ketose-Isomerase, EC 5.3.1.-
   D-Allose 6-phosphate <=> Allulose 6-phosphate  (cytosol)
   Genes: mtu:Rv2465c

12. D-Glucitol:NAD+ 2-oxidoreductase, EC 1.1.1.124, 1.1.1.138, 1.1.1.14
   Sorbitol + NAD <=> NADH + H+ + D-Fructose  (cytosol)
   Genes: mav:MAV_5122

13. beta-D-Fructan fructohydrolase, EC 3.2.1.80
   Levan + H2O <=> D-Fructose  (cytosol)
   Genes: marf:CJ739_2575

14. L-Rhamnonate hydro-lyase, EC 4.2.1.90
   L-Rhamnonate => 2-Dehydro-3-deoxy-L-rhamnonate + H2O  (cytosol)
   Genes: blat:WK25_16275

Genes: mmae:MMARE11_43860, micg:GJV80_01630, mtu:Rv1511, halc:EY643_13550, mkn:MKAN_26280, mshg:MSG_00948, mhad:B586_17765, mtur:CFBS_3446, mtc:MT1562, pdq:CL55_00003090, mul:MUL_2610, plab:C6361_13805, mcx:BN42_41305, mtu:Rv2465c, mav:MAV_5122, mhad:B586_15730, mcht:MCHIJ_47240, mkn:MKAN_17620, marf:CJ739_2575, lzh:D1B17_12095, blat:WK25_16275

Subsystem: Fructose and mannose metabolism